Nucleotides in an organism or community that the file does not name
Subsystem of 868 (emmaatlls/git_repository_emma), a genome-scale metabolic model of an organism or community that the file does not name. It holds 5 reactions and 4 genes.
The model file names no subsystems; reactions are grouped by the subsystem or pathway that their identifiers have in BiGG, VMH, KEGG or MetaCyc, so a group may be only a fragment of its pathway.

reaction | equation | compartment | EC | gene rule | PMID
ADPGLC: ADPglucose diphosphatase | ADPglucose + H2O => AMP + D-Glucose 1-phosphate + 2 H+ | cytosol | 3.6.1.13, 3.6.1.21, 3.6.1.9 | - | -
CPK1: Adenylate kinase | CMP + CTP <=> 2 CDP | cytosol | - | NCJNGA_02653 | -
CYTK2_1: Adenylate kinase | CTP + DCMP <=> CDP + DCDP | cytosol | - | NCJNGA_02653 | -
NDP8: Nucleoside-diphosphatase (dUDP) | DUDP + H2O => DUMP + H+ + Phosphate | cytosol | 3.6.1.23 | NCJNGA_03734 | -
SADT: Sulfate adenylyltransferase | ATP + H+ + Sulfate => Adenosine 5'-phosphosulfate + Diphosphate | cytosol | 2.7.7.4 | NCJNGA_04488 or (NCJNGA_04487 and NCJNGA_04488) | -